Nucleotide interconversion in Staphylococcus aureus subsp aureus 21201
Subsystem of AGORA2 Staphylococcus aureus subsp aureus 21201, a genome-scale metabolic model of Staphylococcus aureus subsp aureus 21201, version 2.01. It holds 67 reactions and 30 genes.

reaction | equation | compartment | EC | gene rule | PMID
2,3-Cyclic UMP 3-nucleotidohydrolase | 2,3-cyclic UMP(1-) + H2O -> 3-UMP(2-) + H+ | cytosol | 3.1.4.16 | SA21201_RS13110 or SA21201_RS08525 | -
2,3-Cyclic CMP 3-nucleotidohydrolase | 2,3-Cyclic CMP + H2O -> 3-cmp + H+ | cytosol | 3.1.4.16 | SA21201_RS08525 or SA21201_RS13110 | -
2,3-Cyclic AMP 3-nucleotidohydrolase | 2,3-Cyclic AMP + H2O -> 3-AMP(2-) + H+ | cytosol | 3.1.4.16 | SA21201_RS08525 or SA21201_RS13110 | -
2,3-Cyclic GMP 3-nucleotidohydrolase | 2,3-Cyclic GMP + H2O -> 3-GMP + H+ | cytosol | 3.1.4.16 | SA21201_RS13110 or SA21201_RS08525 | -
Adenylate Kinase | AMP + ATP <-> 2 ADP | cytosol | 2.7.4.3 | 904731.3.1101_17.peg | -
adenylate kinase (Inorganic triphosphate) | AMP + triphosphate(5-) <-> ADP + Diphosphate | cytosol | 2.7.4.3 | SA21201_RS09230 | -
Adentylate Kinase (GTP) | AMP + GTP <-> ADP + GDP | cytosol | 2.7.4.10, 2.7.4.4 | 904731.3.1101_17.peg | -
Adenylate Cyclase | ATP -> 3,5-cyclic AMP(1-) + Diphosphate | cytosol | 4.6.1.1 | SA21201_RS08625 or SA21201_RS08625 | -
ADPribose Diphosphatase | ADPribose + H2O -> AMP + 2 H+ + alpha-D-Ribose 5-phosphate | cytosol | 3.6.1.13 | SA21201_RS15995 | -
3, 5-Bisphosphate Nucleotidase | H2O + adenosine 3,5-bismonophosphate(4-) -> AMP + phosphate | cytosol | 3.1.3.7, 3.1.3.97 | - | -
ATPcytidine 5-Phosphotransferase | ATP + Cytidine -> ADP + CMP + H+ | cytosol | 2.7.1.213, 2.7.1.48 | SA21201_RS14620 | -
cytidine kinase (GTP) | Cytidine + GTP -> CMP + GDP + H+ | cytosol | 2.7.1.213, 2.7.1.48 | SA21201_RS14620 | -
Cytidylate Kinase (CMP) | ATP + CMP <-> ADP + CDP | cytosol | 2.7.4.14, 2.7.4.25 | SA21201_RS08175 | -
adenylate kinase (CTP) | AMP + CTP <-> ADP + CDP | cytosol | - | 904731.3.1101_17.peg | -
Nucleoside-Diphosphate Kinase (ATP:CDP) | ATP + CDP <-> ADP + CTP | cytosol | 2.7.4.6 | SA21201_RS08115 | -
ribonucleoside-triphosphate reductase (CTP) | CTP + Reduced thioredoxin -> dCTP + H2O + Oxidized thioredoxin | cytosol | 1.17.4.2 | SA21201_RS07855 | -
adenylate kinase (dCTP) | AMP + dCTP <-> ADP + dCDP | cytosol | - | 904731.3.1101_17.peg | -
Cytidylate Kinase (dCMP) | ATP + dCMP <-> ADP + dCDP | cytosol | 2.7.4.13, 2.7.4.14, 2.7.4.25 | SA21201_RS08175 | -
Nucleoside-Diphosphate Kinase (ATP:dCDP) | ATP + dCDP <-> ADP + dCTP | cytosol | 2.7.4.6 | SA21201_RS08115 | -
Ribonucleoside-Diphosphate Reductase (CDP) | CDP + Reduced thioredoxin -> dCDP + H2O + Oxidized thioredoxin | cytosol | 1.17.4.1 | SA21201_RS04565 and SA21201_RS04560 and SA21201_RS04555 | -
Deoxyuridine Kinase (ATP:Deoxyuridine) | ATP + Deoxyuridine -> ADP + dUMP + H+ | cytosol | 2.7.1.145, 2.7.1.21 | SA21201_RS11130 | -
Thymidylate Synthase | dUMP + 5,10-Methylenetetrahydrofolate -> 7,8-Dihydrofolate + dTMP | cytosol | 2.1.1.45 | 904731.3.621_20.peg | -
DTMP Kinase | ATP + dTMP -> ADP + dTDP | cytosol | 2.7.4.12, 2.7.4.13, 2.7.4.9 | SA21201_RS04240 | -
adenylate kinase (dTTP) | AMP + dTTP <-> ADP + dTDP | cytosol | - | 904731.3.1101_17.peg | -
Nucleoside-Diphosphate Kinase (ATP:dTDP) | ATP + dTDP <-> ADP + dTTP | cytosol | 2.7.4.6 | SA21201_RS08115 | -
Deoxyuridine Phosphorylase | Deoxyuridine + phosphate <-> 2-Deoxy-D-ribose 1-phosphate + uracil | cytosol | 2.4.2.1, 2.4.2.2, 2.4.2.3, 2.4.2.4 | (SA21201_RS11230 or SA21201_RS13155) or SA21201_RS11215 | -
Inosine hydrolase | H2O + Inosine -> Hypoxanthine + D-ribose | cytosol | 3.2.2.8 | SA21201_RS12610 | -
Nucleoside-Diphosphate Kinase (ATP:GDP) | ATP + GDP <-> ADP + GTP | cytosol | 2.7.4.6 | SA21201_RS08115 | -
Nucleoside-Diphosphate Kinase (ATP:UDP) | ATP + UDP <-> ADP + UTP | cytosol | 2.7.4.6 | 904731.3.881_16.peg | -
CTP Synthase (NH3) | ATP + Ammonium + UTP -> ADP + CTP + 2 H+ + phosphate | cytosol | 6.3.4.2 | SA21201_RS11170 | -
UTPcytidine 5-phosphotransferase | Cytidine + UTP -> CMP + H+ + UDP | cytosol | 2.7.1.48 | SA21201_RS14620 | -
ribonucleoside-triphosphate reductase (UTP) | Reduced thioredoxin + UTP -> dUTP + H2O + Oxidized thioredoxin | cytosol | 1.17.4.2 | SA21201_RS07855 | -
adenylate kinase (dUTP) | AMP + dUTP <-> ADP + dUDP | cytosol | - | 904731.3.1101_17.peg | -
Nucleoside-Diphosphate Kinase (ATP:dUDP) | ATP + dUDP <-> ADP + dUTP | cytosol | 2.7.4.6 | SA21201_RS08115 | -
Uridine triphosphate:AMP phosphotransferase | AMP + UTP <-> ADP + UDP | cytosol | 2.7.4.10 | 904731.3.1101_17.peg | -
5-Nucleotidase (AMP) | AMP + H2O -> Adenosine + phosphate | cytosol | 3.1.3.5 | SA21201_RS13460 | -
Purine-Nucleoside Phosphorylase (Adenosine) | Adenosine + phosphate <-> Adenine + alpha-D-Ribose 1-phosphate | cytosol | 2.4.2.1 | SA21201_RS13155 or SA21201_RS11230 | -
Purine-Nucleoside Phosphorylase (Xanthosine) | phosphate + xanthosine <-> alpha-D-Ribose 1-phosphate + Xanthine | cytosol | 2.4.2.-, 2.4.2.1 | SA21201_RS13155 or SA21201_RS11230 | -
Ribonucleoside-Diphosphate Reductase (ADP) | ADP + Reduced thioredoxin -> dADP + H2O + Oxidized thioredoxin | cytosol | 1.17.4.1 | SA21201_RS04560 and SA21201_RS04555 and SA21201_RS04565 | -
adenylate kinase (dATP) | AMP + dATP <-> ADP + dADP | cytosol | - | 904731.3.1101_17.peg | -
guanylate kinase (GMPdATP) | dATP + GMP <-> dADP + GDP | cytosol | 2.7.4.8 | SA21201_RS03895 | -
Nucleoside-Diphosphate Kinase (ATP:dADP) | ATP + dADP <-> ADP + dATP | cytosol | 2.7.4.6 | SA21201_RS08115 | -
ATP:AMP Phosphotransferase Ec:2.7.4.11 | ATP + dAMP(2-) <-> ADP + dADP | cytosol | 2.7.4.11 | SA21201_RS09230 | -
Ribonucleoside-Diphosphate Reductase (GDP) | GDP + Reduced thioredoxin -> dGDP + H2O + Oxidized thioredoxin | cytosol | 1.17.4.1 | SA21201_RS04560 and SA21201_RS04555 and SA21201_RS04565 | -
adenylate kinase (dGTP) | AMP + dGTP <-> ADP + dGDP | cytosol | - | 904731.3.1101_17.peg | -
Deoxyguanylate Kinase (dGMP:ATP) | ATP + dGMP <-> ADP + dGDP | cytosol | 2.7.4.12, 2.7.4.13, 2.7.4.8 | SA21201_RS03895 | -
Nucleoside-Diphosphate Kinase (ATP:dGDP) | ATP + dGDP <-> ADP + dGTP | cytosol | 2.7.4.6 | SA21201_RS08115 | -
Ribonucleoside-Diphosphate Reductase (UDP) | Reduced thioredoxin + UDP -> dUDP + H2O + Oxidized thioredoxin | cytosol | 1.17.4.1 | SA21201_RS04565 and SA21201_RS04560 and SA21201_RS04555 | -
ribonucleoside-triphosphate reductase (ATP) | ATP + Reduced thioredoxin -> dATP + H2O + Oxidized thioredoxin | cytosol | 1.17.4.2 | SA21201_RS07855 | -
ribonucleoside-triphosphate reductase (GTP) | GTP + Reduced thioredoxin -> dGTP + H2O + Oxidized thioredoxin | cytosol | 1.17.4.2 | SA21201_RS07855 | -
Thymidine Kinase (ATP:Thymidine) | ATP + Thymidine -> ADP + dTMP + H+ | cytosol | 2.7.1.145, 2.7.1.21 | SA21201_RS11130 | -
uridylate kinase (UMP) | ATP + UMP -> ADP + UDP | cytosol | 2.7.4.22 | - | -
Adenylosuccinate Synthase | L-aspartate + GTP + IMP -> N6-(1,2-Dicarboxyethyl)-AMP + GDP + 2 H+ + phosphate | cytosol | 6.3.4.4 | 904731.3.1910.peg | -
ITPcytidine 5-phosphotransferase | Cytidine + ITP(3-) -> CMP + H+ + IDP(3-) | cytosol | 2.7.4.14 | SA21201_RS08175 | -
Nucleoside-Diphosphate Kinase (ATP:IDP) | ATP + IDP(3-) <-> ADP + ITP(3-) | cytosol | 2.7.4.6 | SA21201_RS08115 | -
Deoxyadenosine Kinase | ATP + 2-deoxyadenosine -> ADP + dAMP(2-) + H+ | cytosol | 2.7.1.145, 2.7.1.74, 2.7.1.76 | (SA21201_RS10780 or SA21201_RS10775) and (SA21201_RS10780 or SA21201_RS10775) | -
5-Nucleotidase (dAMP) | dAMP(2-) + H2O -> 2-deoxyadenosine + phosphate | cytosol | 3.1.3.5, 3.1.3.89 | SA21201_RS13460 | -
Guanylate Kinase (GMP:ATP) | ATP + GMP <-> ADP + GDP | cytosol | 2.7.4.8 | SA21201_RS03895 | -
GMP Reductase | GMP + 2 H+ + NADPH -> IMP + NADP+ + Ammonium | cytosol | 1.7.1.7 | 904731.3.2491.peg | -
IMP Dehydrogenase | H2O + IMP + NAD+ -> H+ + NADH + Xanthosine 5-phosphate | cytosol | 1.1.1.205 | SA21201_RS11865 | -
GMP Synthase | ATP + L-glutamine + H2O + Xanthosine 5-phosphate -> AMP + L-glutamate + GMP + 2 H+ + Diphosphate | cytosol | 6.3.5.2 | 904731.3.1599_17.peg | -
5-Nucleotidase (GMP) | GMP + H2O -> Guanosine + phosphate | cytosol | 3.1.3.5 | SA21201_RS13460 | -
Guanosine ribohydrolase | Guanosine + H2O -> Guanine + D-ribose | cytosol | 3.2.2.1 | SA21201_RS12610 | -
5-Nucleotidase (XMP) | H2O + Xanthosine 5-phosphate -> phosphate + xanthosine | cytosol | 3.1.3.5 | SA21201_RS13460 | -
Xanthosine hydrolase | H2O + xanthosine -> D-ribose + Xanthine | cytosol | 3.2.2.8 | SA21201_RS12610 | -
5-Nucleotidase (dGMP) | dGMP + H2O -> Deoxyguanosine + phosphate | cytosol | 3.1.3.5, 3.1.3.89 | SA21201_RS13460 | -
ATP:Deoxyguanosine 5-Phosphotransferase | ATP + Deoxyguanosine -> ADP + dGMP + H+ | cytosol | 2.7.1.113 | (SA21201_RS10775 or SA21201_RS10780) and (SA21201_RS10775 or SA21201_RS10780) | -

Genes: SA21201_RS13110, SA21201_RS08525, 904731.3.1101_17.peg, SA21201_RS09230, SA21201_RS08625, SA21201_RS15995, 904731.3.1910.peg, SA21201_RS11170, SA21201_RS14620, SA21201_RS08175, SA21201_RS10780, SA21201_RS10775, SA21201_RS03895, SA21201_RS04240, SA21201_RS11130, SA21201_RS11230, SA21201_RS13155, SA21201_RS11215, 904731.3.2491.peg, 904731.3.1599_17.peg, SA21201_RS12610, SA21201_RS11865, SA21201_RS08115, 904731.3.881_16.peg, SA21201_RS13460, SA21201_RS04560, SA21201_RS04555, SA21201_RS04565, SA21201_RS07855, 904731.3.621_20.peg